Oxaloacetate transporter in Arabidopsis thaliana
Subsystem of AraGEM3 (AsaLap/PlantGEMs), a genome-scale metabolic model of Arabidopsis thaliana. It holds 3 reactions.

reaction | equation | compartment | EC | gene rule | PMID
TCM7 | Oxaloacetate_c [cytosol] ⇌ Oxaloacetate_m [mitochondrion] | several | - | - | -
TCP12 | Oxaloacetate_c [cytosol] ⇌ Oxaloacetate_p [plastid] | several | - | - | -
TCX17 | Oxaloacetate_c [cytosol] ⇌ Oxaloacetate_x [peroxisome] | several | - | - | -